Terpenoid backbone biosynthesis in Helicobacter pylori PeCan18
Subsystem of 1163742.3 (emmamglass/PATHGENN), a genome-scale metabolic model of Helicobacter pylori PeCan18. It holds 10 reactions and 9 genes.
The model file names no subsystems; reactions are grouped by the subsystem or pathway that their identifiers have in BiGG, VMH, KEGG or MetaCyc, so a group may be only a fragment of its pathway.
Gene identifiers with a prefix, such as hca:HPPC18_03010, appear to be sequence matches in KEGG and can belong to other species.

1. (E)-4-hydroxy-3-methylbut-2-en-1-yl-diphosphate:oxidized ferredoxin (rxn32619_c), EC 1.17.7.1
   2-C-methyl-D-erythritol2-4-cyclodiphosphate + 2 H+ + 2 Reducedferredoxin ⇌ 1-Hydroxy-2-methyl-2-butenyl 4-diphosphate + H2O + 2 Oxidizedferredoxin  (cytosol)
   Genes: hca:HPPC18_03010

2. (E)-4-hydroxy-3-methylbut-2-en-1-yl diphosphate reductase (rxn26481_c), EC 1.17.1.2
   NADH + H+ + 1-Hydroxy-2-methyl-2-butenyl 4-diphosphate → DMAPP + H2O + NAD  (cytosol)
   Genes: hpy:HP0400 or piv:NCTC13079_00754

3. (2E,6E)-farnesyl diphosphate synthetase (rxn38135_c), EC 2.5.1.1
   Isopentenyldiphosphate + DMAPP → PPi + H+ + Geranyldiphosphate  (cytosol)
   Genes: hca:HPPC18_04565

4. (2E,6E)-farnesyl diphosphate synthase (rxn38104_c), EC 2.5.1.10
   Geranyldiphosphate + Isopentenyldiphosphate → PPi + H+ + Farnesyldiphosphate  (cytosol)
   Genes: hca:HPPC18_04565

5. (2E,6E)-Farnesyl-Diphosphate:Isopentenyl-Diphosphate Farnesyltranstransferase (Adding 5 Isopentenyl Units) (rxn09037_c), EC 2.5.1.90
   Farnesyldiphosphate + 5 Isopentenyldiphosphate → Farnesylfarnesylgeraniol + 5 PPi + 5 H+  (cytosol)
   Genes: hca:HPPC18_01205

6. (E)-4-hydroxy-3-methylbut-2-en-1-yl diphosphate reductase (rxn19956_c), EC 1.17.1.2
   NADPH + H+ + 1-Hydroxy-2-methyl-2-butenyl 4-diphosphate → Isopentenyldiphosphate + H2O + NADP  (cytosol)
   Genes: hpy:HP0400 or piv:NCTC13079_00754

7. Di-Trans,Poly-Cis-Decaprenyl-Diphosphate:Isopentenyl-Diphosphate (rxn32376_c), EC 2.5.1.31
   trans,trans,cis-Geranylgeranyl diphosphate + 7 Isopentenyldiphosphate → 7 PPi + 7 H+ + Bactoprenyl diphosphate  (cytosol)
   Genes: hca:HPPC18_06070

8. Cdp-Me Kinase (rxn27525_c), EC 2.7.1.148
   4--cytidine5-diphospho-2-C-methyl-D-erythritol + ATP ⇌ 2-phospho-4--cytidine5-diphospho-2-C-methyl-D-erythritol + ADP + H+  (cytosol)
   Genes: hca:HPPC18_07390

9. 2-C-methyl-D-erythritol 2,4-cyclodiphosphate synthase (rxn28646_c), EC 4.6.1.12
   CMP + 2-C-methyl-D-erythritol2-4-cyclodiphosphate → 2-phospho-4--cytidine5-diphospho-2-C-methyl-D-erythritol  (cytosol)
   Genes: hca:HPPC18_02120

10. 1-Deoxy-D-xylulose-5-phosphate isomeroreductase (rxn19646_c), EC 1.1.1.267
   2-C-methyl-D-erythritol4-phosphate + NADP ⇌ NADPH + H+ + 1-deoxy-D-xylulose5-phosphate  (cytosol)
   Genes: hca:HPPC18_01075

Genes: hca:HPPC18_03010, hpy:HP0400, piv:NCTC13079_00754, hca:HPPC18_01205, hca:HPPC18_07390, hca:HPPC18_02120, hca:HPPC18_01075, hca:HPPC18_04565, hca:HPPC18_06070